Pantothenate and CoA biosynthesis - Rickettsia rickettsii Brazil
KEGG pathway rrb00770
Organism: Rickettsia rickettsii Brazil (Prokaryotes > Bacteria > Alphaproteobacteria > Rickettsia)
Derived from the reference map by orthology, which does not show that the pathway is active here.
Class: Metabolism > Metabolism of cofactors and vitamins

Reactions:
- L-Valine <=> 3-Methyl-2-oxobutanoic acid. L-Valine + 2-Oxoglutarate <=> 3-Methyl-2-oxobutanoic acid + L-Glutamate (R01214, EC 2.6.1.42). Catalysed by branched-chain amino acid aminotransferase: RPN_03580.
- Dephospho-CoA => CoA. ATP + Dephospho-CoA <=> ADP + CoA (R00130, EC 2.7.1.24). Catalysed by dephospho-CoA kinase: coaE (RPN_00835).
- CoA + Apo-[acyl-carrier protein] => Acyl-carrier protein + Adenosine 3',5'-bisphosphate. CoA + Apo-[acyl-carrier protein] <=> Adenosine 3',5'-bisphosphate + Acyl-carrier protein (R01625, EC 2.7.8.7). Catalysed by holo-[acyl-carrier protein] synthase: acpS (RPN_02130).
